A KEGG organism pathway
Organism: Escherichia coli O157:H7 Sakai (EHEC) (Prokaryotes > Bacteria > Enterobacteria > Escherichia)
Projected from a reference pathway through KEGG orthologs, so not all of it need apply to this organism.

Genes
fau (ECs_3782): 5-formyltetrahydrofolate cyclo-ligase family protein [K01934; EC 6.3.3.2]
folA (ECs_0051): dihydrofolate reductase [K00287; EC 1.5.1.3]
glyA (ECs_3417): serine hydroxymethyltransferase [K00600; EC 2.1.2.1]
thyA (ECs_3684): thymidylate synthetase [K00560; EC 2.1.1.45]
metH (ECs_4937): homocysteine-N5-methyltetrahydrofolate transmethylase [K00548; EC 2.1.1.13]

Name of this pathway: Folate transport and metabolism - Escherichia coli O157:H7 Sakai (EHEC)
KEGG pathway ecs04981
Class: Organismal Systems > Digestive system
